Organism: Homo sapiens
Category: Metabolite Pathway / Metabolic

Description:
A triglyceride (TG, triacylglycerol, TAG, or triacylglyceride) is an ester derived from glycerol and three fatty acids. Triglycerides are the main constituents of body fat in humans and other animals, as well as vegetable fat. They are also present in the blood to enable the bidirectional transference of adipose fat and blood glucose from the liver, and are a major component of human skin oils. (Wikipedia) De novo biosynthesis of triglycerides is also known as the phosphatidic acid pathway, and it is mainly associated with the liver and adipose tissue. All membrane-localized enzymes are coloured dark green in the image. First, dihydroxyacetone phosphate (or glycerone phosphate) from glycolysis is used by the cytosolic enzyme glycerol-3-phosphate dehydrogenase [NAD(+)] to synthesize sn-glycerol 3-phosphate. Second, the mitochondrial outer membrane enzyme glycerol-3-phosphate acyltransferase esterifies an acyl-group to the sn-1 position of sn-glycerol 3-phosphate to form 1-acyl-sn-glycerol 3-phosphate (lysophosphatidic acid or LPA). The next three steps are localized to the endoplasmic reticulum membrane. The enzyme 1-acyl-sn-glycerol-3-phosphate acyltransferase converts LPA into phosphatidic acid (1,2-diacyl-sn-glycerol 3-phosphate) by esterifying an acyl-group to the sn-2 position of the glycerol backbone. Next, magnesium-dependent phosphatidate phosphatase catalyzes the conversion of phosphatidic acid into diacylglycerol. Last, the enzyme diacylglycerol O-acyltransferase synthesizes triacylglycerol from diacylglycerol and a fatty acyl-CoA.

Proteins:
Glycerol-3-phosphate acyltransferase 1, mitochondrial (GPAM, Q9HCL2); Glycerol-3-phosphate dehydrogenase [NAD(+)], cytoplasmic (GPD1, P21695); 1-acyl-sn-glycerol-3-phosphate acyltransferase alpha (AGPAT1, Q99943); Diacylglycerol O-acyltransferase 1 (DGAT1, O75907); Phosphatidate phosphatase LPIN1 (LPIN1, Q14693)

Metabolites:
Coenzyme A; DG(20:0/22:0/0:0); Dihydroxyacetone phosphate; Docosanoyl-CoA; Eicosanoyl-CoA; Glycerol 3-phosphate; Hydrogen Ion; LPA(20:0/0:0); NAD; NADH; Oleoyl-CoA; PA(20:0/22:0); Phosphate; TG(20:0/22:0/18:1(9Z)); Water

Steps:
1. NADH + Dihydroxyacetone phosphate + Hydrogen Ion => NAD + Glycerol 3-phosphate; catalyst: Glycerol-3-phosphate dehydrogenase [NAD(+)], cytoplasmic (GPD1)
2. Eicosanoyl-CoA + Glycerol 3-phosphate => Coenzyme A + LPA(20:0/0:0); catalyst: Glycerol-3-phosphate acyltransferase 1, mitochondrial (GPAM)
3. LPA(20:0/0:0) + Docosanoyl-CoA => Coenzyme A + PA(20:0/22:0); catalyst: 1-acyl-sn-glycerol-3-phosphate acyltransferase alpha (AGPAT1)
4. Water + PA(20:0/22:0) => Phosphate + DG(20:0/22:0/0:0); catalyst: Phosphatidate phosphatase LPIN1 (LPIN1)
5. Oleoyl-CoA + DG(20:0/22:0/0:0) => Coenzyme A + TG(20:0/22:0/18:1(9Z)); catalyst: Diacylglycerol O-acyltransferase 1 (DGAT1)

Linked pathways:
Glycolysis via Dihydroxyacetone phosphate

References:
PMID 18238778, PMID 21873652, PMID 16214399, PMID 8944226, PMID 24549054, PMID 7772607, PMID 14702039, PMID 17974005

Pathway: De Novo Triacylglycerol Biosynthesis TG(20:0/22:0/18:1(9Z)) (SMP0018981, PW019856)